Path2Models BMID000000140740: Benzoate degradation
Organism: Burkholderia mallei (strain NCTC 10229)
25 reactions and 70 genes.
The model assigns no subsystems; reactions are grouped by the KEGG pathway of their KEGG reaction, so a group may be only a fragment of its pathway. Arrows are two-way because the pipeline did not curate directions.

1. Acetyl-CoA:acetyl-CoA C-acetyltransferase (MNXR341_i), EC 2.3.1.16, 2.3.1.9
   CoA + acetoacetyl-CoA(4-) ⇌ 2 acetyl-CoA(4-)  (intracellular)
   Genes: BMA10229_A0086 or BMA10229_A0091 or BMA10229_A1823 or BMA10229_A2010 or BMA10229_A3378

2. R05586 (MNXR16213_i), EC 2.3.1.-
   CoA + 3-oxopimeloyl-CoA(5-) ⇌ acetyl-CoA(4-) + glutaryl-CoA(5-)  (intracellular)
   Genes: BMA10229_0932 or BMA10229_2115 or BMA10229_A1486 or BMA10229_A3384

3. Succinyl-CoA:acetyl-CoA C-acyltransferase (MNXR209_i), EC 2.3.1.-, 2.3.1.16, 2.3.1.174
   CoA + 3-oxoadipyl-CoA(5-) ⇌ acetyl-CoA(4-) + succinyl-CoA(5-)  (intracellular)
   Genes: BMA10229_A2332

4. acetaldehyde:NAD+ oxidoreductase (CoA-acetylating) (MNXR353_i), EC 1.2.1.10
   H(+) + NADH(2-) + acetyl-CoA(4-) ⇌ CoA + acetaldehyde + NAD(+)  (intracellular)
   Genes: MetaCyc_GJI8_4244_MONOMER or MetaCyc_GJI8_4339_MONOMER or MetaCyc_GJI8_4877_MONOMER or MetaCyc_GJI8_4995_MONOMER or MetaCyc_GJI8_5598_MONOMER or MetaCyc_GJI8_1552_MONOMER or MetaCyc_GJI8_2481_MONOMER or MetaCyc_GJI8_3006_MONOMER

5. 4-hydroxy-2-oxopentanoate pyruvate-lyase (acetaldehyde-forming) (MNXR2997_i), EC 4.1.3.39
   pyruvate + acetaldehyde ⇌ 4-hydroxy-2-oxopentanoate  (intracellular)
   Genes: MetaCyc_GJI8_1220_MONOMER

6. R02601 (MNXR3976_i), EC 4.2.1.-, 4.2.1.80
   H2O + 2-Hydroxy-2,4-pentadienoate ⇌ 4-hydroxy-2-oxopentanoate  (intracellular)
   Genes: MetaCyc_GJI8_3513_MONOMER

7. benzene,NADH:oxygene 1,2-oxidoreductase (MNXR7517_i), EC 1.14.12.3
   H(+) + NADH(2-) + benzene + dioxygen ⇌ cis-1,2-dihydrobenzene-1,2-diol + NAD(+)  (intracellular)
   Genes: BMA10229_0585 or BMA10229_0597 or BMA10229_1577 or BMA10229_1578

8. (1R,6S)-1,6-dihydroxycyclohexa-2,4-diene-1-carboxylate:NAD+ oxidoreductase (decarboxylating) (MNXR989_i), EC 1.3.1.25
   NADH(2-) + CO(2) + catechol ⇌ (1R,6S)-1,6-dihydroxycyclohexa-2,4-diene-1-carboxylate + NAD(+)  (intracellular)
   Genes: BMA10229_1553 or MetaCyc_GJI8_4960_MONOMER

9. R05621 (MNXR986_i), EC 1.14.12.10
   H(+) + NADH(2-) + benzoate + dioxygen ⇌ (1R,6S)-1,6-dihydroxycyclohexa-2,4-diene-1-carboxylate + NAD(+)  (intracellular)
   Genes: BMA10229_1554 or BMA10229_1555 or BMA10229_1556 or MetaCyc_GJI8_4961_MONOMER or MetaCyc_GJI8_4962_MONOMER or MetaCyc_GJI8_4963_MONOMER

10. R05622 (MNXR16233_i), EC 1.14.12.10
   H(+) + benzoate + dioxygen + NADPH ⇌ (1R,6S)-1,6-dihydroxycyclohexa-2,4-diene-1-carboxylate + NADP(+)  (intracellular)
   Genes: BMA10229_1554 or BMA10229_1555 or BMA10229_1556

11. 4-hydroxybenzoate,NADPH:oxygen oxidoreductase (3-hydroxylating) (MNXR230_i), EC 1.14.13.2, 1.14.13.33
   H2O + 3,4-dihydroxybenzoate + NADP(+) ⇌ H(+) + 4-hydroxybenzoate + dioxygen + NADPH  (intracellular)
   Genes: BMA10229_1482 or MetaCyc_GJI8_4889_MONOMER

12. 4-hydroxybenzoate,NADH:oxygen oxidoreductase (3-hydroxylating) (MNXR14769_i), EC 1.14.13.33
   H2O + 3,4-dihydroxybenzoate + NAD(+) ⇌ H(+) + NADH(2-) + 4-hydroxybenzoate + dioxygen  (intracellular)
   Genes: BMA10229_1482

13. Protocatechuate:oxygen 3,4-oxidoreductase (decyclizing) (MNXR4119_i), EC 1.13.11.3
   2 H(+) + 3-carboxy-cis,cis-muconate(3-) ⇌ 3,4-dihydroxybenzoate + dioxygen  (intracellular)
   Genes: BMA10229_0244 or BMA10229_0245 or MetaCyc_GJI8_3652_MONOMER or MetaCyc_GJI8_3653_MONOMER

14. Catechol:oxygen 1,2-oxidoreductase(decyclizing) (MNXR1048_i), EC 1.13.11.1
   2 H(+) + cis,cis-muconate ⇌ catechol + dioxygen  (intracellular)
   Genes: BMA10229_1571 or MetaCyc_GJI8_4978_MONOMER

15. (S)-3-Hydroxybutanoyl-CoA:NADP+ oxidoreductase (MNXR5688_i), EC 1.1.1.157, 1.1.1.35
   H(+) + acetoacetyl-CoA(4-) + NADPH ⇌ (S)-3-hydroxybutanoyl-CoA(4-) + NADP(+)  (intracellular)
   Genes: BMA10229_0985 or BMA10229_A1822 or BMA10229_A2331 or BMA10229_A3376

16. (S)-3-Hydroxybutanoyl-CoA hydro-lyase (MNXR1863_i), EC 4.2.1.-, 4.2.1.116, 4.2.1.17, 4.2.1.55
   H2O + crotonoyl-CoA(4-) ⇌ (S)-3-hydroxybutanoyl-CoA(4-)  (intracellular)
   Genes: BMA10229_0930 or BMA10229_A1350 or BMA10229_A1822 or MetaCyc_GJI8_1822_MONOMER

17. 3-oxoadipate:NADP+ oxidoreductase (MNXR7242_i), EC 1.3.1.32
   H(+) + maleylacetate + NADPH ⇌ NADP(+) + 3-oxoadipate  (intracellular)
   Genes: MetaCyc_GJI8_3588_MONOMER

18. 4-carboxymethylbut-3-en-4-olide enol-lactonohydrolase (MNXR4008_i), EC 3.1.1.24
   H2O + 5-oxo-4,5-dihydro-2-furylacetate ⇌ H(+) + 3-oxoadipate  (intracellular)
   Genes: BMA10229_1486 or MetaCyc_GJI8_4894_MONOMER or MetaCyc_GJI8_4893_MONOMER

19. Succinyl-CoA:3-oxoadipate CoA-transferase (MNXR184_i), EC 2.8.3.6
   3-oxoadipate + succinyl-CoA(5-) ⇌ 3-oxoadipyl-CoA(5-) + succinate(2-)  (intracellular)
   Genes: BMA10229_1483 or BMA10229_1484

20. 2-Carboxy-2,5-dihydro-5-oxofuran-2-acetate lyase (decyclizing) (MNXR3655_i), EC 5.5.1.2
   H(+) + 3-carboxy-cis,cis-muconate(3-) ⇌ 2-(carboxylatomethyl)-5-oxo-2,5-dihydro-2-furoate(2-)  (intracellular)
   Genes: BMA10229_1485 or MetaCyc_GJI8_4892_MONOMER

21. 4-Carboxymuconolactone carboxy-lyase (MNXR228_i), EC 4.1.1.44
   H(+) + 2-(carboxylatomethyl)-5-oxo-2,5-dihydro-2-furoate(2-) ⇌ CO(2) + 5-oxo-4,5-dihydro-2-furylacetate  (intracellular)
   Genes: BMA10229_0538 or BMA10229_1401 or BMA10229_1487 or BMA10229_A0034 or MetaCyc_GJI8_4894_MONOMER or MetaCyc_GJI8_34_MONOMER or MetaCyc_GJI8_811_MONOMER or MetaCyc_GJI8_2232_MONOMER or MetaCyc_GJI8_3356_MONOMER or MetaCyc_GJI8_3946_MONOMER

22. 5-oxo-2,5-dihydrofuran-2-acetate delta3-delat2-isomerase (MNXR3657_i), EC 5.3.3.4
   5-oxo-2,5-dihydro-2-furylacetate ⇌ 5-oxo-4,5-dihydro-2-furylacetate  (intracellular)
   Genes: BMA10229_1570 or MetaCyc_GJI8_4977_MONOMER

23. Glutaconyl-1-CoA carboxy-lyase (MNXR8533_i), EC 1.3.8.6, 4.1.1.70
   H(+) + trans-glutaconyl-CoA ⇌ CO(2) + crotonoyl-CoA(4-)  (intracellular)
   Genes: MetaCyc_GJI8_2679_MONOMER

24. 2,5-Dihydro-5-oxofuran-2-acetate lyase (decyclizing) (MNXR3656_i), EC 5.5.1.1
   H(+) + cis,cis-muconate ⇌ 5-oxo-2,5-dihydro-2-furylacetate  (intracellular)
   Genes: BMA10229_1572 or MetaCyc_GJI8_4979_MONOMER

25. R03966 (MNXR59574_i), EC 5.3.2.-, 5.3.2.6
   (3E)-2-oxohex-3-enedioate ⇌ (3E)-2-oxohex-3-enedioate  (intracellular)
   Genes: BMA10229_1669

Genes: BMA10229_0930, BMA10229_A1350, BMA10229_A1822, MetaCyc_GJI8_1822_MONOMER, BMA10229_A0086, BMA10229_A0091, BMA10229_A1823, BMA10229_A2010, BMA10229_A3378, BMA10229_0585, BMA10229_0597, BMA10229_1577, BMA10229_1578, BMA10229_1482, MetaCyc_GJI8_4889_MONOMER, BMA10229_0244, BMA10229_0245, MetaCyc_GJI8_3652_MONOMER, MetaCyc_GJI8_3653_MONOMER, BMA10229_1485, MetaCyc_GJI8_4892_MONOMER, BMA10229_0538, BMA10229_1401, BMA10229_1487, BMA10229_A0034, MetaCyc_GJI8_4894_MONOMER, MetaCyc_GJI8_34_MONOMER, MetaCyc_GJI8_811_MONOMER, MetaCyc_GJI8_2232_MONOMER, MetaCyc_GJI8_3356_MONOMER, MetaCyc_GJI8_3946_MONOMER, BMA10229_0932, BMA10229_2115, BMA10229_A1486, BMA10229_A3384, BMA10229_0985, BMA10229_A2331, BMA10229_A3376, BMA10229_1553, MetaCyc_GJI8_4960_MONOMER, BMA10229_A2332, BMA10229_1486, MetaCyc_GJI8_4893_MONOMER, BMA10229_1570, MetaCyc_GJI8_4977_MONOMER, BMA10229_1572, MetaCyc_GJI8_4979_MONOMER, BMA10229_1571, MetaCyc_GJI8_4978_MONOMER, BMA10229_1554, BMA10229_1555, BMA10229_1556, MetaCyc_GJI8_4961_MONOMER, MetaCyc_GJI8_4962_MONOMER, MetaCyc_GJI8_4963_MONOMER, BMA10229_1483, BMA10229_1484, BMA10229_1669, MetaCyc_GJI8_4244_MONOMER, MetaCyc_GJI8_4339_MONOMER, MetaCyc_GJI8_4877_MONOMER, MetaCyc_GJI8_4995_MONOMER, MetaCyc_GJI8_5598_MONOMER, MetaCyc_GJI8_1552_MONOMER, MetaCyc_GJI8_2481_MONOMER, MetaCyc_GJI8_3006_MONOMER, MetaCyc_GJI8_3588_MONOMER, MetaCyc_GJI8_2679_MONOMER, MetaCyc_GJI8_1220_MONOMER, MetaCyc_GJI8_3513_MONOMER